Folate biosynthesis in Saccharomyces cerevisiae S288C
Subsystem of The Consensus Genome-Scale Metabolic Model of Yeast (hongzhonglu/digital_cell_course), a genome-scale metabolic model of Saccharomyces cerevisiae S288C. It holds 10 reactions and 8 genes.

1. 4-amino-4-deoxychorismate synthase, EC 2.6.1.85
   chorismate + L-glutamine => 4-amino-4-deoxychorismate + L-glutamate  (cytoplasm)
   Genes: ABZ1 [YNR033W]

2. 4-aminobenzoate synthase, EC 4.1.3.38
   4-amino-4-deoxychorismate => 4-aminobenzoate + H+ + pyruvate  (cytoplasm)
   Genes: ABZ2 [YMR289W]

3. dihydrofolate synthase, EC 6.3.2.12
   7,8-dihydropteroate + ATP + L-glutamate => ADP + dihydrofolic acid + H+ + phosphate  (cytoplasm)
   Genes: FOL3 [YMR113W]
   Evidence: PMID 11731153
   Note: MetaNetX ID curated (PR #220)

4. dihydrofolate reductase, EC 1.5.1.3
   dihydrofolic acid + H+ + NADPH => NADP(+) + THF  (cytoplasm)
   Genes: DFR1 [YOR236W]

5. dihydroneopterin aldolase, EC 2.5.1.15, 2.7.6.3, 4.1.2.25
   7,8-dihydroneopterin => 2-amino-6-(hydroxymethyl)-7,8-dihydropteridin-4-ol + glycolaldehyde  (mitochondrion)
   Genes: FOL1 [YNL256W]

6. dihydropteroate synthase, EC 2.5.1.15, 2.7.6.3, 4.1.2.25
   2-amino-6-(hydroxymethyl)-7,8-dihydropteridin-4-ol + 4-aminobenzoate => 7,8-dihydropteroate + H2O  (mitochondrion)
   Genes: FOL1 [YNL256W]
   Note: MetaNetX ID curated (PR #220)

7. GTP cyclohydrolase I, EC 3.5.4.16
   GTP + H2O => 7,8-dihydroneopterin 3'-triphosphate + formate + H+  (cytoplasm)
   Genes: FOL2 [YGR267C]

8. alkaline phosphatase (dihydroneopterin), EC 3.1.3.1, 3.1.3.54, 3.1.7.6
   7,8-dihydroneopterin 3'-triphosphate + 3 H2O => 7,8-dihydroneopterin + 2 H+ + 3 phosphate  (cytoplasm)
   Genes: PHO8 [YDR481C]
   Note: MetaNetX ID curated (PR #220)

9. dihydroneopterin triphosphate pyrophosphatase
   7,8-dihydroneopterin 3'-triphosphate + H2O => 7,8-dihydroneopterin 3'-phosphate + diphosphate + H+  (cytoplasm)

10. dihydroneopterin monophosphate dephosphorylase, EC 3.6.-.-
   7,8-dihydroneopterin 3'-phosphate + H2O => 7,8-dihydroneopterin + phosphate  (cytoplasm)
   Genes: GET3 [YDL100C]
   Note: MetaNetX ID curated (PR #220)